One subsystem of Model Exported from COBRA Toolbox (emilpaulitz/PCM), a genome-scale metabolic model of an organism or community that the file does not name: 10 reactions and 29 genes.

1. 2-phospho-D-glycerate hydro-lyase (phosphoenolpyruvate-forming), EC 4.2.1.11
   2-Phosphoglycerate <-> H2O, water + Phosphoenolpyruvate  (chloroplast)
   Genes: LOC116258325 or lcl_NC_045145.1_prot_XP_031491276.1_2074

2. D-Fructose-1,6-bisphosphate 1-phosphohydrolase, EC 3.1.3.11
   H2O, water + Fructose 1,6-bisphosphate -> Orthophosphate + 2 H+, proton + D-Fructose 6-phosphate  (chloroplast)
   Genes: LOC116255130 or lcl_NC_045142.1_prot_XP_031486749.1_421

3. ATP:D-fructose-6-phosphate 1-phosphotransferase, EC 2.7.1.11
   Adenosine 5-triphosphate + H+, proton + D-Fructose 6-phosphate -> Adenosine 5-diphosphate + Fructose 1,6-bisphosphate  (chloroplast)
   Genes: LOC116265760

4. ATP:3-phospho-D-glycerate 1-phosphotransferase, EC 2.7.2.3
   Adenosine 5-triphosphate + 3-Phosphoglycerate <-> Adenosine 5-diphosphate + 3-Phospho-D-glyceroyl phosphate  (chloroplast)
   Genes: LOC116264415 or lcl_NC_045148.1_prot_XP_031500472.1_468 or lcl_NC_045148.1_prot_XP_031500893.1_475

5. Pyr kinase, EC 2.7.1.40
   Adenosine 5-diphosphate + Phosphoenolpyruvate + H+, proton -> Adenosine 5-triphosphate + Pyruvate  (chloroplast)
   Genes: (At1g32440 and (lcl_NC_045138.2_prot_XP_031490651.1_2184 or lcl_NC_045139.1_prot_XP_031475948.1_1795)) or ((lcl_NC_045138.2_prot_XP_031490651.1_2184 or lcl_NC_045139.1_prot_XP_031475948.1_1795) and At5g52920)

6. ATP:pyruvate,water phosphotransferase, EC 2.7.9.2
   H2O, water + Adenosine 5-triphosphate + Pyruvate -> Orthophosphate + Adenosine 5-monophosphate + Phosphoenolpyruvate + 2 H+, proton  (chloroplast)
   Genes: GRMZM2G412611_T01.CDS
   Note: Evidence and GPR from Uniprot or BRENDA

7. D-glyceraldehyde-3-phosphate:NAD+ oxidoreductase (phosphorylating), EC 1.2.1.12, 1.2.1.59
   NAD+ + Orthophosphate + Glyceraldehyde 3-phosphate <-> NADH + H+, proton + 3-Phospho-D-glyceroyl phosphate  (chloroplast)
   Genes: LOC116253732 or LOC116257530 or LOC116266280 or lcl_NC_045141.1_prot_XP_031484566.1_2090 or lcl_NC_045149.1_prot_XP_031503288.1_1437

8. D-fructose-1,6-bisphosphate D-glyceraldehyde-3-phosphate-lyase (glycerone-phosphate-forming), EC 4.1.2.13
   Fructose 1,6-bisphosphate <-> 4 H+, proton + Dihydroxyacetone phosphate + Glyceraldehyde 3-phosphate  (chloroplast)
   Genes: LOC116248331 or LOC116248592 or LOC116261348 or LOC116264207 or lcl_NC_045139.1_prot_XP_031476928.1_586 or lcl_NC_045139.1_prot_XP_031477334.1_2250 or lcl_NC_045146.1_prot_XP_031495926.1_1450 or lcl_NC_045148.1_prot_XP_031500156.1_1841

9. D-glyceraldehyde-3-phosphate aldose-ketose-isomerase, EC 5.3.1.1
   Glyceraldehyde 3-phosphate <-> Dihydroxyacetone phosphate  (chloroplast)
   Genes: LOC116248995 or LOC116260489

10. D-phosphoglycerate 2,3-phosphomutase, EC 5.4.2.11, 5.4.2.12
   2-Phosphoglycerate <-> 3-Phosphoglycerate  (chloroplast)
   Genes: lcl_NC_045145.1_prot_XP_031491420.2_1385

Subsystem: MetaCyc:glycolysis II (from fructose 6-phosphate)